Diacylglycerol O-acyltransferase (Diacylglycerol O-acyltransferase 1, DGAT1, UniProt O75907) (part 7 of 91)

Organism: Homo sapiens

Reactions catalysed:
DG(15:0/22:4(7Z,10Z,13Z,16Z)/0:0) + Myristoleoyl-CoA => TG(15:0/22:4(7Z,10Z,13Z,16Z)/14:1(9Z)) + Coenzyme A
DG(15:0/22:4(7Z,10Z,13Z,16Z)/0:0) + Palmitoleyl-CoA => TG(15:0/22:4(7Z,10Z,13Z,16Z)/16:1(9Z)) + Coenzyme A
DG(15:0/22:4(7Z,10Z,13Z,16Z)/0:0) + cis-Vaccenoyl-CoA => TG(15:0/22:4(7Z,10Z,13Z,16Z)/18:1(11Z)) + Coenzyme A
DG(15:0/22:4(7Z,10Z,13Z,16Z)/0:0) + Oleoyl-CoA => TG(15:0/22:4(7Z,10Z,13Z,16Z)/18:1(9Z)) + Coenzyme A
DG(15:0/22:4(7Z,10Z,13Z,16Z)/0:0) + Gondoyl-CoA => TG(15:0/22:4(7Z,10Z,13Z,16Z)/20:1(11Z)) + Coenzyme A
DG(15:0/22:4(7Z,10Z,13Z,16Z)/0:0) + Meadoyl-CoA => TG(15:0/22:4(7Z,10Z,13Z,16Z)/20:3(5Z,8Z,11Z)) + Coenzyme A
DG(15:0/22:4(7Z,10Z,13Z,16Z)/0:0) + Erucoyl-CoA => TG(15:0/22:4(7Z,10Z,13Z,16Z)/22:1(13Z)) + Coenzyme A
DG(15:0/22:4(7Z,10Z,13Z,16Z)/0:0) + Nervonoyl-CoA => TG(15:0/22:4(7Z,10Z,13Z,16Z)/24:1(15Z)) + Coenzyme A
DG(15:0/22:4(7Z,10Z,13Z,16Z)/0:0) + Linoleoyl-CoA => TG(15:0/22:4(7Z,10Z,13Z,16Z)/18:2(9Z,12Z)) + Coenzyme A
DG(15:0/22:4(7Z,10Z,13Z,16Z)/0:0) + γ-Linolenoyl-CoA => TG(15:0/22:4(7Z,10Z,13Z,16Z)/18:3(6Z,9Z,12Z)) + Coenzyme A
DG(15:0/22:4(7Z,10Z,13Z,16Z)/0:0) + Arachidonyl-CoA => TG(15:0/22:4(7Z,10Z,13Z,16Z)/20:4(5Z,8Z,11Z,14Z)) + Coenzyme A
DG(15:0/22:4(7Z,10Z,13Z,16Z)/0:0) + Docosadienoyl-CoA => TG(15:0/22:4(7Z,10Z,13Z,16Z)/22:2(13Z,16Z)) + Coenzyme A
DG(15:0/22:4(7Z,10Z,13Z,16Z)/0:0) + Adrenoyl-CoA => TG(15:0/22:4(7Z,10Z,13Z,16Z)/22:4(7Z,10Z,13Z,16Z)) + Coenzyme A
DG(15:0/22:4(7Z,10Z,13Z,16Z)/0:0) + Osbondoyl-CoA => TG(15:0/22:4(7Z,10Z,13Z,16Z)/22:5(4Z,7Z,10Z,13Z,16Z)) + Coenzyme A
DG(15:0/22:4(7Z,10Z,13Z,16Z)/0:0) + α-Linolenoyl-CoA => TG(15:0/22:4(7Z,10Z,13Z,16Z)/18:3(9Z,12Z,15Z)) + Coenzyme A
DG(15:0/22:4(7Z,10Z,13Z,16Z)/0:0) + Stearidonoyl-CoA => TG(15:0/22:4(7Z,10Z,13Z,16Z)/18:4(6Z,9Z,12Z,15Z)) + Coenzyme A
DG(15:0/22:4(7Z,10Z,13Z,16Z)/0:0) + Eicosatetraenoyl-CoA => TG(15:0/22:4(7Z,10Z,13Z,16Z)/20:4(8Z,11Z,14Z,17Z)) + Coenzyme A
DG(15:0/22:4(7Z,10Z,13Z,16Z)/0:0) + Eicosapentaenoyl-CoA => TG(15:0/22:4(7Z,10Z,13Z,16Z)/20:5(5Z,8Z,11Z,14Z,17Z)) + Coenzyme A
DG(15:0/22:4(7Z,10Z,13Z,16Z)/0:0) + Clupanodonoyl-CoA => TG(15:0/22:4(7Z,10Z,13Z,16Z)/22:5(7Z,10Z,13Z,16Z,19Z)) + Coenzyme A
DG(15:0/22:4(7Z,10Z,13Z,16Z)/0:0) + Docosahexaenoyl-CoA => TG(15:0/22:4(7Z,10Z,13Z,16Z)/22:6(4Z,7Z,10Z,13Z,16Z,19Z)) + Coenzyme A
DG(15:0/22:5(4Z,7Z,10Z,13Z,16Z)/0:0) + Pentadecanoyl-CoA => TG(15:0/22:5(4Z,7Z,10Z,13Z,16Z)/15:0) + Coenzyme A
DG(15:0/22:5(4Z,7Z,10Z,13Z,16Z)/0:0) + Palmityl-CoA => TG(15:0/22:5(4Z,7Z,10Z,13Z,16Z)/16:0) + Coenzyme A
DG(15:0/22:5(4Z,7Z,10Z,13Z,16Z)/0:0) + Stearoyl-CoA => TG(15:0/22:5(4Z,7Z,10Z,13Z,16Z)/18:0) + Coenzyme A
DG(15:0/22:5(4Z,7Z,10Z,13Z,16Z)/0:0) + Eicosanoyl-CoA => TG(15:0/22:5(4Z,7Z,10Z,13Z,16Z)/20:0) + Coenzyme A
DG(15:0/22:5(4Z,7Z,10Z,13Z,16Z)/0:0) + Docosanoyl-CoA => TG(15:0/22:5(4Z,7Z,10Z,13Z,16Z)/22:0) + Coenzyme A
DG(15:0/22:5(4Z,7Z,10Z,13Z,16Z)/0:0) + Tetracosanoyl-CoA   => TG(15:0/22:5(4Z,7Z,10Z,13Z,16Z)/24:0) + Coenzyme A
DG(15:0/22:5(4Z,7Z,10Z,13Z,16Z)/0:0) + Myristoleoyl-CoA => TG(15:0/22:5(4Z,7Z,10Z,13Z,16Z)/14:1(9Z)) + Coenzyme A
DG(15:0/22:5(4Z,7Z,10Z,13Z,16Z)/0:0) + Palmitoleyl-CoA => TG(15:0/22:5(4Z,7Z,10Z,13Z,16Z)/16:1(9Z)) + Coenzyme A
DG(15:0/22:5(4Z,7Z,10Z,13Z,16Z)/0:0) + cis-Vaccenoyl-CoA => TG(15:0/22:5(4Z,7Z,10Z,13Z,16Z)/18:1(11Z)) + Coenzyme A
DG(15:0/22:5(4Z,7Z,10Z,13Z,16Z)/0:0) + Oleoyl-CoA => TG(15:0/22:5(4Z,7Z,10Z,13Z,16Z)/18:1(9Z)) + Coenzyme A
DG(15:0/22:5(4Z,7Z,10Z,13Z,16Z)/0:0) + Gondoyl-CoA => TG(15:0/22:5(4Z,7Z,10Z,13Z,16Z)/20:1(11Z)) + Coenzyme A
DG(15:0/22:5(4Z,7Z,10Z,13Z,16Z)/0:0) + Meadoyl-CoA => TG(15:0/22:5(4Z,7Z,10Z,13Z,16Z)/20:3(5Z,8Z,11Z)) + Coenzyme A
DG(15:0/22:5(4Z,7Z,10Z,13Z,16Z)/0:0) + Erucoyl-CoA => TG(15:0/22:5(4Z,7Z,10Z,13Z,16Z)/22:1(13Z)) + Coenzyme A
DG(15:0/22:5(4Z,7Z,10Z,13Z,16Z)/0:0) + Nervonoyl-CoA => TG(15:0/22:5(4Z,7Z,10Z,13Z,16Z)/24:1(15Z)) + Coenzyme A
DG(15:0/22:5(4Z,7Z,10Z,13Z,16Z)/0:0) + Linoleoyl-CoA => TG(15:0/22:5(4Z,7Z,10Z,13Z,16Z)/18:2(9Z,12Z)) + Coenzyme A
DG(15:0/22:5(4Z,7Z,10Z,13Z,16Z)/0:0) + γ-Linolenoyl-CoA => TG(15:0/22:5(4Z,7Z,10Z,13Z,16Z)/18:3(6Z,9Z,12Z)) + Coenzyme A
DG(15:0/22:5(4Z,7Z,10Z,13Z,16Z)/0:0) + Arachidonyl-CoA => TG(15:0/22:5(4Z,7Z,10Z,13Z,16Z)/20:4(5Z,8Z,11Z,14Z)) + Coenzyme A
DG(15:0/22:5(4Z,7Z,10Z,13Z,16Z)/0:0) + Docosadienoyl-CoA => TG(15:0/22:5(4Z,7Z,10Z,13Z,16Z)/22:2(13Z,16Z)) + Coenzyme A
DG(15:0/22:5(4Z,7Z,10Z,13Z,16Z)/0:0) + Adrenoyl-CoA => TG(15:0/22:5(4Z,7Z,10Z,13Z,16Z)/22:4(7Z,10Z,13Z,16Z)) + Coenzyme A
DG(15:0/22:5(4Z,7Z,10Z,13Z,16Z)/0:0) + Osbondoyl-CoA => TG(15:0/22:5(4Z,7Z,10Z,13Z,16Z)/22:5(4Z,7Z,10Z,13Z,16Z)) + Coenzyme A
DG(15:0/22:5(4Z,7Z,10Z,13Z,16Z)/0:0) + α-Linolenoyl-CoA => TG(15:0/22:5(4Z,7Z,10Z,13Z,16Z)/18:3(9Z,12Z,15Z)) + Coenzyme A
DG(15:0/22:5(4Z,7Z,10Z,13Z,16Z)/0:0) + Stearidonoyl-CoA => TG(15:0/22:5(4Z,7Z,10Z,13Z,16Z)/18:4(6Z,9Z,12Z,15Z)) + Coenzyme A
DG(15:0/22:5(4Z,7Z,10Z,13Z,16Z)/0:0) + Eicosatetraenoyl-CoA => TG(15:0/22:5(4Z,7Z,10Z,13Z,16Z)/20:4(8Z,11Z,14Z,17Z)) + Coenzyme A
DG(15:0/22:5(4Z,7Z,10Z,13Z,16Z)/0:0) + Eicosapentaenoyl-CoA => TG(15:0/22:5(4Z,7Z,10Z,13Z,16Z)/20:5(5Z,8Z,11Z,14Z,17Z)) + Coenzyme A
DG(15:0/22:5(4Z,7Z,10Z,13Z,16Z)/0:0) + Clupanodonoyl-CoA => TG(15:0/22:5(4Z,7Z,10Z,13Z,16Z)/22:5(7Z,10Z,13Z,16Z,19Z)) + Coenzyme A
DG(15:0/22:5(4Z,7Z,10Z,13Z,16Z)/0:0) + Docosahexaenoyl-CoA => TG(15:0/22:5(4Z,7Z,10Z,13Z,16Z)/22:6(4Z,7Z,10Z,13Z,16Z,19Z)) + Coenzyme A
DG(15:0/18:3(9Z,12Z,15Z)/0:0) + Pentadecanoyl-CoA => TG(15:0/18:3(9Z,12Z,15Z)/15:0) + Coenzyme A
DG(15:0/18:3(9Z,12Z,15Z)/0:0) + Palmityl-CoA => TG(15:0/18:3(9Z,12Z,15Z)/16:0) + Coenzyme A
DG(15:0/18:3(9Z,12Z,15Z)/0:0) + Stearoyl-CoA => TG(15:0/18:3(9Z,12Z,15Z)/18:0) + Coenzyme A
DG(15:0/18:3(9Z,12Z,15Z)/0:0) + Eicosanoyl-CoA => TG(15:0/18:3(9Z,12Z,15Z)/20:0) + Coenzyme A
DG(15:0/18:3(9Z,12Z,15Z)/0:0) + Docosanoyl-CoA => TG(15:0/18:3(9Z,12Z,15Z)/22:0) + Coenzyme A
DG(15:0/18:3(9Z,12Z,15Z)/0:0) + Tetracosanoyl-CoA   => TG(15:0/18:3(9Z,12Z,15Z)/24:0) + Coenzyme A
DG(15:0/18:3(9Z,12Z,15Z)/0:0) + Myristoleoyl-CoA => TG(15:0/18:3(9Z,12Z,15Z)/14:1(9Z)) + Coenzyme A
DG(15:0/18:3(9Z,12Z,15Z)/0:0) + Palmitoleyl-CoA => TG(15:0/18:3(9Z,12Z,15Z)/16:1(9Z)) + Coenzyme A
DG(15:0/18:3(9Z,12Z,15Z)/0:0) + cis-Vaccenoyl-CoA => TG(15:0/18:3(9Z,12Z,15Z)/18:1(11Z)) + Coenzyme A
DG(15:0/18:3(9Z,12Z,15Z)/0:0) + Oleoyl-CoA => TG(15:0/18:3(9Z,12Z,15Z)/18:1(9Z)) + Coenzyme A
DG(15:0/18:3(9Z,12Z,15Z)/0:0) + Gondoyl-CoA => TG(15:0/18:3(9Z,12Z,15Z)/20:1(11Z)) + Coenzyme A
DG(15:0/18:3(9Z,12Z,15Z)/0:0) + Meadoyl-CoA => TG(15:0/18:3(9Z,12Z,15Z)/20:3(5Z,8Z,11Z)) + Coenzyme A
DG(15:0/18:3(9Z,12Z,15Z)/0:0) + Erucoyl-CoA => TG(15:0/18:3(9Z,12Z,15Z)/22:1(13Z)) + Coenzyme A
DG(15:0/18:3(9Z,12Z,15Z)/0:0) + Nervonoyl-CoA => TG(15:0/18:3(9Z,12Z,15Z)/24:1(15Z)) + Coenzyme A
DG(15:0/18:3(9Z,12Z,15Z)/0:0) + Linoleoyl-CoA => TG(15:0/18:3(9Z,12Z,15Z)/18:2(9Z,12Z)) + Coenzyme A
DG(15:0/18:3(9Z,12Z,15Z)/0:0) + γ-Linolenoyl-CoA => TG(15:0/18:3(9Z,12Z,15Z)/18:3(6Z,9Z,12Z)) + Coenzyme A
DG(15:0/18:3(9Z,12Z,15Z)/0:0) + Arachidonyl-CoA => TG(15:0/18:3(9Z,12Z,15Z)/20:4(5Z,8Z,11Z,14Z)) + Coenzyme A
DG(15:0/18:3(9Z,12Z,15Z)/0:0) + Docosadienoyl-CoA => TG(15:0/18:3(9Z,12Z,15Z)/22:2(13Z,16Z)) + Coenzyme A
DG(15:0/18:3(9Z,12Z,15Z)/0:0) + Adrenoyl-CoA => TG(15:0/18:3(9Z,12Z,15Z)/22:4(7Z,10Z,13Z,16Z)) + Coenzyme A
DG(15:0/18:3(9Z,12Z,15Z)/0:0) + Osbondoyl-CoA => TG(15:0/18:3(9Z,12Z,15Z)/22:5(4Z,7Z,10Z,13Z,16Z)) + Coenzyme A
DG(15:0/18:3(9Z,12Z,15Z)/0:0) + α-Linolenoyl-CoA => TG(15:0/18:3(9Z,12Z,15Z)/18:3(9Z,12Z,15Z)) + Coenzyme A
DG(15:0/18:3(9Z,12Z,15Z)/0:0) + Stearidonoyl-CoA => TG(15:0/18:3(9Z,12Z,15Z)/18:4(6Z,9Z,12Z,15Z)) + Coenzyme A
DG(15:0/18:3(9Z,12Z,15Z)/0:0) + Eicosatetraenoyl-CoA => TG(15:0/18:3(9Z,12Z,15Z)/20:4(8Z,11Z,14Z,17Z)) + Coenzyme A
DG(15:0/18:3(9Z,12Z,15Z)/0:0) + Eicosapentaenoyl-CoA => TG(15:0/18:3(9Z,12Z,15Z)/20:5(5Z,8Z,11Z,14Z,17Z)) + Coenzyme A
DG(15:0/18:3(9Z,12Z,15Z)/0:0) + Clupanodonoyl-CoA => TG(15:0/18:3(9Z,12Z,15Z)/22:5(7Z,10Z,13Z,16Z,19Z)) + Coenzyme A
DG(15:0/18:3(9Z,12Z,15Z)/0:0) + Docosahexaenoyl-CoA => TG(15:0/18:3(9Z,12Z,15Z)/22:6(4Z,7Z,10Z,13Z,16Z,19Z)) + Coenzyme A
DG(15:0/18:4(6Z,9Z,12Z,15Z)/0:0) + Pentadecanoyl-CoA => TG(15:0/18:4(6Z,9Z,12Z,15Z)/15:0) + Coenzyme A
DG(15:0/18:4(6Z,9Z,12Z,15Z)/0:0) + Palmityl-CoA => TG(15:0/18:4(6Z,9Z,12Z,15Z)/16:0) + Coenzyme A
DG(15:0/18:4(6Z,9Z,12Z,15Z)/0:0) + Stearoyl-CoA => TG(15:0/18:4(6Z,9Z,12Z,15Z)/18:0) + Coenzyme A
DG(15:0/18:4(6Z,9Z,12Z,15Z)/0:0) + Eicosanoyl-CoA => TG(15:0/18:4(6Z,9Z,12Z,15Z)/20:0) + Coenzyme A
DG(15:0/18:4(6Z,9Z,12Z,15Z)/0:0) + Docosanoyl-CoA => TG(15:0/18:4(6Z,9Z,12Z,15Z)/22:0) + Coenzyme A
DG(15:0/18:4(6Z,9Z,12Z,15Z)/0:0) + Tetracosanoyl-CoA   => TG(15:0/18:4(6Z,9Z,12Z,15Z)/24:0) + Coenzyme A
DG(15:0/18:4(6Z,9Z,12Z,15Z)/0:0) + Myristoleoyl-CoA => TG(15:0/18:4(6Z,9Z,12Z,15Z)/14:1(9Z)) + Coenzyme A
DG(15:0/18:4(6Z,9Z,12Z,15Z)/0:0) + Palmitoleyl-CoA => TG(15:0/18:4(6Z,9Z,12Z,15Z)/16:1(9Z)) + Coenzyme A
DG(15:0/18:4(6Z,9Z,12Z,15Z)/0:0) + cis-Vaccenoyl-CoA => TG(15:0/18:4(6Z,9Z,12Z,15Z)/18:1(11Z)) + Coenzyme A
DG(15:0/18:4(6Z,9Z,12Z,15Z)/0:0) + Oleoyl-CoA => TG(15:0/18:4(6Z,9Z,12Z,15Z)/18:1(9Z)) + Coenzyme A
DG(15:0/18:4(6Z,9Z,12Z,15Z)/0:0) + Gondoyl-CoA => TG(15:0/18:4(6Z,9Z,12Z,15Z)/20:1(11Z)) + Coenzyme A
DG(15:0/18:4(6Z,9Z,12Z,15Z)/0:0) + Meadoyl-CoA => TG(15:0/18:4(6Z,9Z,12Z,15Z)/20:3(5Z,8Z,11Z)) + Coenzyme A
DG(15:0/18:4(6Z,9Z,12Z,15Z)/0:0) + Erucoyl-CoA => TG(15:0/18:4(6Z,9Z,12Z,15Z)/22:1(13Z)) + Coenzyme A
DG(15:0/18:4(6Z,9Z,12Z,15Z)/0:0) + Nervonoyl-CoA => TG(15:0/18:4(6Z,9Z,12Z,15Z)/24:1(15Z)) + Coenzyme A
DG(15:0/18:4(6Z,9Z,12Z,15Z)/0:0) + Linoleoyl-CoA => TG(15:0/18:4(6Z,9Z,12Z,15Z)/18:2(9Z,12Z)) + Coenzyme A
DG(15:0/18:4(6Z,9Z,12Z,15Z)/0:0) + γ-Linolenoyl-CoA => TG(15:0/18:4(6Z,9Z,12Z,15Z)/18:3(6Z,9Z,12Z)) + Coenzyme A
DG(15:0/18:4(6Z,9Z,12Z,15Z)/0:0) + Arachidonyl-CoA => TG(15:0/18:4(6Z,9Z,12Z,15Z)/20:4(5Z,8Z,11Z,14Z)) + Coenzyme A
DG(15:0/18:4(6Z,9Z,12Z,15Z)/0:0) + Docosadienoyl-CoA => TG(15:0/18:4(6Z,9Z,12Z,15Z)/22:2(13Z,16Z)) + Coenzyme A
DG(15:0/18:4(6Z,9Z,12Z,15Z)/0:0) + Adrenoyl-CoA => TG(15:0/18:4(6Z,9Z,12Z,15Z)/22:4(7Z,10Z,13Z,16Z)) + Coenzyme A
DG(15:0/18:4(6Z,9Z,12Z,15Z)/0:0) + Osbondoyl-CoA => TG(15:0/18:4(6Z,9Z,12Z,15Z)/22:5(4Z,7Z,10Z,13Z,16Z)) + Coenzyme A
DG(15:0/18:4(6Z,9Z,12Z,15Z)/0:0) + α-Linolenoyl-CoA => TG(15:0/18:4(6Z,9Z,12Z,15Z)/18:3(9Z,12Z,15Z)) + Coenzyme A
DG(15:0/18:4(6Z,9Z,12Z,15Z)/0:0) + Stearidonoyl-CoA => TG(15:0/18:4(6Z,9Z,12Z,15Z)/18:4(6Z,9Z,12Z,15Z)) + Coenzyme A
DG(15:0/18:4(6Z,9Z,12Z,15Z)/0:0) + Eicosatetraenoyl-CoA => TG(15:0/18:4(6Z,9Z,12Z,15Z)/20:4(8Z,11Z,14Z,17Z)) + Coenzyme A
DG(15:0/18:4(6Z,9Z,12Z,15Z)/0:0) + Eicosapentaenoyl-CoA => TG(15:0/18:4(6Z,9Z,12Z,15Z)/20:5(5Z,8Z,11Z,14Z,17Z)) + Coenzyme A
DG(15:0/18:4(6Z,9Z,12Z,15Z)/0:0) + Clupanodonoyl-CoA => TG(15:0/18:4(6Z,9Z,12Z,15Z)/22:5(7Z,10Z,13Z,16Z,19Z)) + Coenzyme A
DG(15:0/18:4(6Z,9Z,12Z,15Z)/0:0) + Docosahexaenoyl-CoA => TG(15:0/18:4(6Z,9Z,12Z,15Z)/22:6(4Z,7Z,10Z,13Z,16Z,19Z)) + Coenzyme A
DG(15:0/20:4(8Z,11Z,14Z,17Z)/0:0) + Pentadecanoyl-CoA => TG(15:0/20:4(8Z,11Z,14Z,17Z)/15:0) + Coenzyme A
DG(15:0/20:4(8Z,11Z,14Z,17Z)/0:0) + Palmityl-CoA => TG(15:0/20:4(8Z,11Z,14Z,17Z)/16:0) + Coenzyme A
DG(15:0/20:4(8Z,11Z,14Z,17Z)/0:0) + Stearoyl-CoA => TG(15:0/20:4(8Z,11Z,14Z,17Z)/18:0) + Coenzyme A
DG(15:0/20:4(8Z,11Z,14Z,17Z)/0:0) + Eicosanoyl-CoA => TG(15:0/20:4(8Z,11Z,14Z,17Z)/20:0) + Coenzyme A
DG(15:0/20:4(8Z,11Z,14Z,17Z)/0:0) + Docosanoyl-CoA => TG(15:0/20:4(8Z,11Z,14Z,17Z)/22:0) + Coenzyme A
DG(15:0/20:4(8Z,11Z,14Z,17Z)/0:0) + Tetracosanoyl-CoA   => TG(15:0/20:4(8Z,11Z,14Z,17Z)/24:0) + Coenzyme A
DG(15:0/20:4(8Z,11Z,14Z,17Z)/0:0) + Myristoleoyl-CoA => TG(15:0/20:4(8Z,11Z,14Z,17Z)/14:1(9Z)) + Coenzyme A
DG(15:0/20:4(8Z,11Z,14Z,17Z)/0:0) + Palmitoleyl-CoA => TG(15:0/20:4(8Z,11Z,14Z,17Z)/16:1(9Z)) + Coenzyme A
DG(15:0/20:4(8Z,11Z,14Z,17Z)/0:0) + cis-Vaccenoyl-CoA => TG(15:0/20:4(8Z,11Z,14Z,17Z)/18:1(11Z)) + Coenzyme A
DG(15:0/20:4(8Z,11Z,14Z,17Z)/0:0) + Oleoyl-CoA => TG(15:0/20:4(8Z,11Z,14Z,17Z)/18:1(9Z)) + Coenzyme A
DG(15:0/20:4(8Z,11Z,14Z,17Z)/0:0) + Gondoyl-CoA => TG(15:0/20:4(8Z,11Z,14Z,17Z)/20:1(11Z)) + Coenzyme A
DG(15:0/20:4(8Z,11Z,14Z,17Z)/0:0) + Meadoyl-CoA => TG(15:0/20:4(8Z,11Z,14Z,17Z)/20:3(5Z,8Z,11Z)) + Coenzyme A
DG(15:0/20:4(8Z,11Z,14Z,17Z)/0:0) + Erucoyl-CoA => TG(15:0/20:4(8Z,11Z,14Z,17Z)/22:1(13Z)) + Coenzyme A
DG(15:0/20:4(8Z,11Z,14Z,17Z)/0:0) + Nervonoyl-CoA => TG(15:0/20:4(8Z,11Z,14Z,17Z)/24:1(15Z)) + Coenzyme A
DG(15:0/20:4(8Z,11Z,14Z,17Z)/0:0) + Linoleoyl-CoA => TG(15:0/20:4(8Z,11Z,14Z,17Z)/18:2(9Z,12Z)) + Coenzyme A
DG(15:0/20:4(8Z,11Z,14Z,17Z)/0:0) + γ-Linolenoyl-CoA => TG(15:0/20:4(8Z,11Z,14Z,17Z)/18:3(6Z,9Z,12Z)) + Coenzyme A
DG(15:0/20:4(8Z,11Z,14Z,17Z)/0:0) + Arachidonyl-CoA => TG(15:0/20:4(8Z,11Z,14Z,17Z)/20:4(5Z,8Z,11Z,14Z)) + Coenzyme A
DG(15:0/20:4(8Z,11Z,14Z,17Z)/0:0) + Docosadienoyl-CoA => TG(15:0/20:4(8Z,11Z,14Z,17Z)/22:2(13Z,16Z)) + Coenzyme A
DG(15:0/20:4(8Z,11Z,14Z,17Z)/0:0) + Adrenoyl-CoA => TG(15:0/20:4(8Z,11Z,14Z,17Z)/22:4(7Z,10Z,13Z,16Z)) + Coenzyme A
DG(15:0/20:4(8Z,11Z,14Z,17Z)/0:0) + Osbondoyl-CoA => TG(15:0/20:4(8Z,11Z,14Z,17Z)/22:5(4Z,7Z,10Z,13Z,16Z)) + Coenzyme A
DG(15:0/20:4(8Z,11Z,14Z,17Z)/0:0) + α-Linolenoyl-CoA => TG(15:0/20:4(8Z,11Z,14Z,17Z)/18:3(9Z,12Z,15Z)) + Coenzyme A
DG(15:0/20:4(8Z,11Z,14Z,17Z)/0:0) + Stearidonoyl-CoA => TG(15:0/20:4(8Z,11Z,14Z,17Z)/18:4(6Z,9Z,12Z,15Z)) + Coenzyme A
DG(15:0/20:4(8Z,11Z,14Z,17Z)/0:0) + Eicosatetraenoyl-CoA => TG(15:0/20:4(8Z,11Z,14Z,17Z)/20:4(8Z,11Z,14Z,17Z)) + Coenzyme A
DG(15:0/20:4(8Z,11Z,14Z,17Z)/0:0) + Eicosapentaenoyl-CoA => TG(15:0/20:4(8Z,11Z,14Z,17Z)/20:5(5Z,8Z,11Z,14Z,17Z)) + Coenzyme A
DG(15:0/20:4(8Z,11Z,14Z,17Z)/0:0) + Clupanodonoyl-CoA => TG(15:0/20:4(8Z,11Z,14Z,17Z)/22:5(7Z,10Z,13Z,16Z,19Z)) + Coenzyme A
DG(15:0/20:4(8Z,11Z,14Z,17Z)/0:0) + Docosahexaenoyl-CoA => TG(15:0/20:4(8Z,11Z,14Z,17Z)/22:6(4Z,7Z,10Z,13Z,16Z,19Z)) + Coenzyme A
DG(15:0/20:5(5Z,8Z,11Z,14Z,17Z)/0:0) + Pentadecanoyl-CoA => TG(15:0/20:5(5Z,8Z,11Z,14Z,17Z)/15:0) + Coenzyme A
DG(15:0/20:5(5Z,8Z,11Z,14Z,17Z)/0:0) + Palmityl-CoA => TG(15:0/20:5(5Z,8Z,11Z,14Z,17Z)/16:0) + Coenzyme A
DG(15:0/20:5(5Z,8Z,11Z,14Z,17Z)/0:0) + Stearoyl-CoA => TG(15:0/20:5(5Z,8Z,11Z,14Z,17Z)/18:0) + Coenzyme A
DG(15:0/20:5(5Z,8Z,11Z,14Z,17Z)/0:0) + Eicosanoyl-CoA => TG(15:0/20:5(5Z,8Z,11Z,14Z,17Z)/20:0) + Coenzyme A
DG(15:0/20:5(5Z,8Z,11Z,14Z,17Z)/0:0) + Docosanoyl-CoA => TG(15:0/20:5(5Z,8Z,11Z,14Z,17Z)/22:0) + Coenzyme A
DG(15:0/20:5(5Z,8Z,11Z,14Z,17Z)/0:0) + Tetracosanoyl-CoA   => TG(15:0/20:5(5Z,8Z,11Z,14Z,17Z)/24:0) + Coenzyme A
DG(15:0/20:5(5Z,8Z,11Z,14Z,17Z)/0:0) + Myristoleoyl-CoA => TG(15:0/20:5(5Z,8Z,11Z,14Z,17Z)/14:1(9Z)) + Coenzyme A
DG(15:0/20:5(5Z,8Z,11Z,14Z,17Z)/0:0) + Palmitoleyl-CoA => TG(15:0/20:5(5Z,8Z,11Z,14Z,17Z)/16:1(9Z)) + Coenzyme A
DG(15:0/20:5(5Z,8Z,11Z,14Z,17Z)/0:0) + cis-Vaccenoyl-CoA => TG(15:0/20:5(5Z,8Z,11Z,14Z,17Z)/18:1(11Z)) + Coenzyme A
DG(15:0/20:5(5Z,8Z,11Z,14Z,17Z)/0:0) + Oleoyl-CoA => TG(15:0/20:5(5Z,8Z,11Z,14Z,17Z)/18:1(9Z)) + Coenzyme A
DG(15:0/20:5(5Z,8Z,11Z,14Z,17Z)/0:0) + Gondoyl-CoA => TG(15:0/20:5(5Z,8Z,11Z,14Z,17Z)/20:1(11Z)) + Coenzyme A
DG(15:0/20:5(5Z,8Z,11Z,14Z,17Z)/0:0) + Meadoyl-CoA => TG(15:0/20:5(5Z,8Z,11Z,14Z,17Z)/20:3(5Z,8Z,11Z)) + Coenzyme A
DG(15:0/20:5(5Z,8Z,11Z,14Z,17Z)/0:0) + Erucoyl-CoA => TG(15:0/20:5(5Z,8Z,11Z,14Z,17Z)/22:1(13Z)) + Coenzyme A
DG(15:0/20:5(5Z,8Z,11Z,14Z,17Z)/0:0) + Nervonoyl-CoA => TG(15:0/20:5(5Z,8Z,11Z,14Z,17Z)/24:1(15Z)) + Coenzyme A
DG(15:0/20:5(5Z,8Z,11Z,14Z,17Z)/0:0) + Linoleoyl-CoA => TG(15:0/20:5(5Z,8Z,11Z,14Z,17Z)/18:2(9Z,12Z)) + Coenzyme A
DG(15:0/20:5(5Z,8Z,11Z,14Z,17Z)/0:0) + γ-Linolenoyl-CoA => TG(15:0/20:5(5Z,8Z,11Z,14Z,17Z)/18:3(6Z,9Z,12Z)) + Coenzyme A
DG(15:0/20:5(5Z,8Z,11Z,14Z,17Z)/0:0) + Arachidonyl-CoA => TG(15:0/20:5(5Z,8Z,11Z,14Z,17Z)/20:4(5Z,8Z,11Z,14Z)) + Coenzyme A
DG(15:0/20:5(5Z,8Z,11Z,14Z,17Z)/0:0) + Docosadienoyl-CoA => TG(15:0/20:5(5Z,8Z,11Z,14Z,17Z)/22:2(13Z,16Z)) + Coenzyme A
DG(15:0/20:5(5Z,8Z,11Z,14Z,17Z)/0:0) + Adrenoyl-CoA => TG(15:0/20:5(5Z,8Z,11Z,14Z,17Z)/22:4(7Z,10Z,13Z,16Z)) + Coenzyme A
DG(15:0/20:5(5Z,8Z,11Z,14Z,17Z)/0:0) + Osbondoyl-CoA => TG(15:0/20:5(5Z,8Z,11Z,14Z,17Z)/22:5(4Z,7Z,10Z,13Z,16Z)) + Coenzyme A
DG(15:0/20:5(5Z,8Z,11Z,14Z,17Z)/0:0) + α-Linolenoyl-CoA => TG(15:0/20:5(5Z,8Z,11Z,14Z,17Z)/18:3(9Z,12Z,15Z)) + Coenzyme A
DG(15:0/20:5(5Z,8Z,11Z,14Z,17Z)/0:0) + Stearidonoyl-CoA => TG(15:0/20:5(5Z,8Z,11Z,14Z,17Z)/18:4(6Z,9Z,12Z,15Z)) + Coenzyme A
DG(15:0/20:5(5Z,8Z,11Z,14Z,17Z)/0:0) + Eicosatetraenoyl-CoA => TG(15:0/20:5(5Z,8Z,11Z,14Z,17Z)/20:4(8Z,11Z,14Z,17Z)) + Coenzyme A
DG(15:0/20:5(5Z,8Z,11Z,14Z,17Z)/0:0) + Eicosapentaenoyl-CoA => TG(15:0/20:5(5Z,8Z,11Z,14Z,17Z)/20:5(5Z,8Z,11Z,14Z,17Z)) + Coenzyme A
DG(15:0/20:5(5Z,8Z,11Z,14Z,17Z)/0:0) + Clupanodonoyl-CoA => TG(15:0/20:5(5Z,8Z,11Z,14Z,17Z)/22:5(7Z,10Z,13Z,16Z,19Z)) + Coenzyme A
DG(15:0/20:5(5Z,8Z,11Z,14Z,17Z)/0:0) + Docosahexaenoyl-CoA => TG(15:0/20:5(5Z,8Z,11Z,14Z,17Z)/22:6(4Z,7Z,10Z,13Z,16Z,19Z)) + Coenzyme A
DG(15:0/22:5(7Z,10Z,13Z,16Z,19Z)/0:0) + Pentadecanoyl-CoA => TG(15:0/22:5(7Z,10Z,13Z,16Z,19Z)/15:0) + Coenzyme A
DG(15:0/22:5(7Z,10Z,13Z,16Z,19Z)/0:0) + Palmityl-CoA => TG(15:0/22:5(7Z,10Z,13Z,16Z,19Z)/16:0) + Coenzyme A
DG(15:0/22:5(7Z,10Z,13Z,16Z,19Z)/0:0) + Stearoyl-CoA => TG(15:0/22:5(7Z,10Z,13Z,16Z,19Z)/18:0) + Coenzyme A
DG(15:0/22:5(7Z,10Z,13Z,16Z,19Z)/0:0) + Eicosanoyl-CoA => TG(15:0/22:5(7Z,10Z,13Z,16Z,19Z)/20:0) + Coenzyme A
DG(15:0/22:5(7Z,10Z,13Z,16Z,19Z)/0:0) + Docosanoyl-CoA => TG(15:0/22:5(7Z,10Z,13Z,16Z,19Z)/22:0) + Coenzyme A
DG(15:0/22:5(7Z,10Z,13Z,16Z,19Z)/0:0) + Tetracosanoyl-CoA   => TG(15:0/22:5(7Z,10Z,13Z,16Z,19Z)/24:0) + Coenzyme A
DG(15:0/22:5(7Z,10Z,13Z,16Z,19Z)/0:0) + Myristoleoyl-CoA => TG(15:0/22:5(7Z,10Z,13Z,16Z,19Z)/14:1(9Z)) + Coenzyme A
DG(15:0/22:5(7Z,10Z,13Z,16Z,19Z)/0:0) + Palmitoleyl-CoA => TG(15:0/22:5(7Z,10Z,13Z,16Z,19Z)/16:1(9Z)) + Coenzyme A
DG(15:0/22:5(7Z,10Z,13Z,16Z,19Z)/0:0) + cis-Vaccenoyl-CoA => TG(15:0/22:5(7Z,10Z,13Z,16Z,19Z)/18:1(11Z)) + Coenzyme A
DG(15:0/22:5(7Z,10Z,13Z,16Z,19Z)/0:0) + Oleoyl-CoA => TG(15:0/22:5(7Z,10Z,13Z,16Z,19Z)/18:1(9Z)) + Coenzyme A
DG(15:0/22:5(7Z,10Z,13Z,16Z,19Z)/0:0) + Gondoyl-CoA => TG(15:0/22:5(7Z,10Z,13Z,16Z,19Z)/20:1(11Z)) + Coenzyme A
DG(15:0/22:5(7Z,10Z,13Z,16Z,19Z)/0:0) + Meadoyl-CoA => TG(15:0/22:5(7Z,10Z,13Z,16Z,19Z)/20:3(5Z,8Z,11Z)) + Coenzyme A
DG(15:0/22:5(7Z,10Z,13Z,16Z,19Z)/0:0) + Erucoyl-CoA => TG(15:0/22:5(7Z,10Z,13Z,16Z,19Z)/22:1(13Z)) + Coenzyme A
DG(15:0/22:5(7Z,10Z,13Z,16Z,19Z)/0:0) + Nervonoyl-CoA => TG(15:0/22:5(7Z,10Z,13Z,16Z,19Z)/24:1(15Z)) + Coenzyme A
DG(15:0/22:5(7Z,10Z,13Z,16Z,19Z)/0:0) + Linoleoyl-CoA => TG(15:0/22:5(7Z,10Z,13Z,16Z,19Z)/18:2(9Z,12Z)) + Coenzyme A
DG(15:0/22:5(7Z,10Z,13Z,16Z,19Z)/0:0) + γ-Linolenoyl-CoA => TG(15:0/22:5(7Z,10Z,13Z,16Z,19Z)/18:3(6Z,9Z,12Z)) + Coenzyme A
DG(15:0/22:5(7Z,10Z,13Z,16Z,19Z)/0:0) + Arachidonyl-CoA => TG(15:0/22:5(7Z,10Z,13Z,16Z,19Z)/20:4(5Z,8Z,11Z,14Z)) + Coenzyme A
DG(15:0/22:5(7Z,10Z,13Z,16Z,19Z)/0:0) + Docosadienoyl-CoA => TG(15:0/22:5(7Z,10Z,13Z,16Z,19Z)/22:2(13Z,16Z)) + Coenzyme A
DG(15:0/22:5(7Z,10Z,13Z,16Z,19Z)/0:0) + Adrenoyl-CoA => TG(15:0/22:5(7Z,10Z,13Z,16Z,19Z)/22:4(7Z,10Z,13Z,16Z)) + Coenzyme A
DG(15:0/22:5(7Z,10Z,13Z,16Z,19Z)/0:0) + Osbondoyl-CoA => TG(15:0/22:5(7Z,10Z,13Z,16Z,19Z)/22:5(4Z,7Z,10Z,13Z,16Z)) + Coenzyme A
DG(15:0/22:5(7Z,10Z,13Z,16Z,19Z)/0:0) + α-Linolenoyl-CoA => TG(15:0/22:5(7Z,10Z,13Z,16Z,19Z)/18:3(9Z,12Z,15Z)) + Coenzyme A
DG(15:0/22:5(7Z,10Z,13Z,16Z,19Z)/0:0) + Stearidonoyl-CoA => TG(15:0/22:5(7Z,10Z,13Z,16Z,19Z)/18:4(6Z,9Z,12Z,15Z)) + Coenzyme A
DG(15:0/22:5(7Z,10Z,13Z,16Z,19Z)/0:0) + Eicosatetraenoyl-CoA => TG(15:0/22:5(7Z,10Z,13Z,16Z,19Z)/20:4(8Z,11Z,14Z,17Z)) + Coenzyme A
DG(15:0/22:5(7Z,10Z,13Z,16Z,19Z)/0:0) + Eicosapentaenoyl-CoA => TG(15:0/22:5(7Z,10Z,13Z,16Z,19Z)/20:5(5Z,8Z,11Z,14Z,17Z)) + Coenzyme A
DG(15:0/22:5(7Z,10Z,13Z,16Z,19Z)/0:0) + Clupanodonoyl-CoA => TG(15:0/22:5(7Z,10Z,13Z,16Z,19Z)/22:5(7Z,10Z,13Z,16Z,19Z)) + Coenzyme A
DG(15:0/22:5(7Z,10Z,13Z,16Z,19Z)/0:0) + Docosahexaenoyl-CoA => TG(15:0/22:5(7Z,10Z,13Z,16Z,19Z)/22:6(4Z,7Z,10Z,13Z,16Z,19Z)) + Coenzyme A
DG(15:0/22:6(4Z,7Z,10Z,13Z,16Z,19Z)/0:0) + Pentadecanoyl-CoA => TG(15:0/22:6(4Z,7Z,10Z,13Z,16Z,19Z)/15:0) + Coenzyme A
DG(15:0/22:6(4Z,7Z,10Z,13Z,16Z,19Z)/0:0) + Palmityl-CoA => TG(15:0/22:6(4Z,7Z,10Z,13Z,16Z,19Z)/16:0) + Coenzyme A
DG(15:0/22:6(4Z,7Z,10Z,13Z,16Z,19Z)/0:0) + Stearoyl-CoA => TG(15:0/22:6(4Z,7Z,10Z,13Z,16Z,19Z)/18:0) + Coenzyme A
DG(15:0/22:6(4Z,7Z,10Z,13Z,16Z,19Z)/0:0) + Eicosanoyl-CoA => TG(15:0/22:6(4Z,7Z,10Z,13Z,16Z,19Z)/20:0) + Coenzyme A
DG(15:0/22:6(4Z,7Z,10Z,13Z,16Z,19Z)/0:0) + Docosanoyl-CoA => TG(15:0/22:6(4Z,7Z,10Z,13Z,16Z,19Z)/22:0) + Coenzyme A
DG(15:0/22:6(4Z,7Z,10Z,13Z,16Z,19Z)/0:0) + Tetracosanoyl-CoA   => TG(15:0/22:6(4Z,7Z,10Z,13Z,16Z,19Z)/24:0) + Coenzyme A
DG(15:0/22:6(4Z,7Z,10Z,13Z,16Z,19Z)/0:0) + Myristoleoyl-CoA => TG(15:0/22:6(4Z,7Z,10Z,13Z,16Z,19Z)/14:1(9Z)) + Coenzyme A
DG(15:0/22:6(4Z,7Z,10Z,13Z,16Z,19Z)/0:0) + Palmitoleyl-CoA => TG(15:0/22:6(4Z,7Z,10Z,13Z,16Z,19Z)/16:1(9Z)) + Coenzyme A
DG(15:0/22:6(4Z,7Z,10Z,13Z,16Z,19Z)/0:0) + cis-Vaccenoyl-CoA => TG(15:0/22:6(4Z,7Z,10Z,13Z,16Z,19Z)/18:1(11Z)) + Coenzyme A
DG(15:0/22:6(4Z,7Z,10Z,13Z,16Z,19Z)/0:0) + Oleoyl-CoA => TG(15:0/22:6(4Z,7Z,10Z,13Z,16Z,19Z)/18:1(9Z)) + Coenzyme A
DG(15:0/22:6(4Z,7Z,10Z,13Z,16Z,19Z)/0:0) + Gondoyl-CoA => TG(15:0/22:6(4Z,7Z,10Z,13Z,16Z,19Z)/20:1(11Z)) + Coenzyme A
DG(15:0/22:6(4Z,7Z,10Z,13Z,16Z,19Z)/0:0) + Meadoyl-CoA => TG(15:0/22:6(4Z,7Z,10Z,13Z,16Z,19Z)/20:3(5Z,8Z,11Z)) + Coenzyme A
DG(15:0/22:6(4Z,7Z,10Z,13Z,16Z,19Z)/0:0) + Erucoyl-CoA => TG(15:0/22:6(4Z,7Z,10Z,13Z,16Z,19Z)/22:1(13Z)) + Coenzyme A
DG(15:0/22:6(4Z,7Z,10Z,13Z,16Z,19Z)/0:0) + Nervonoyl-CoA => TG(15:0/22:6(4Z,7Z,10Z,13Z,16Z,19Z)/24:1(15Z)) + Coenzyme A
DG(15:0/22:6(4Z,7Z,10Z,13Z,16Z,19Z)/0:0) + Linoleoyl-CoA => TG(15:0/22:6(4Z,7Z,10Z,13Z,16Z,19Z)/18:2(9Z,12Z)) + Coenzyme A
DG(15:0/22:6(4Z,7Z,10Z,13Z,16Z,19Z)/0:0) + γ-Linolenoyl-CoA => TG(15:0/22:6(4Z,7Z,10Z,13Z,16Z,19Z)/18:3(6Z,9Z,12Z)) + Coenzyme A
DG(15:0/22:6(4Z,7Z,10Z,13Z,16Z,19Z)/0:0) + Arachidonyl-CoA => TG(15:0/22:6(4Z,7Z,10Z,13Z,16Z,19Z)/20:4(5Z,8Z,11Z,14Z)) + Coenzyme A
DG(15:0/22:6(4Z,7Z,10Z,13Z,16Z,19Z)/0:0) + Docosadienoyl-CoA => TG(15:0/22:6(4Z,7Z,10Z,13Z,16Z,19Z)/22:2(13Z,16Z)) + Coenzyme A
DG(15:0/22:6(4Z,7Z,10Z,13Z,16Z,19Z)/0:0) + Adrenoyl-CoA => TG(15:0/22:6(4Z,7Z,10Z,13Z,16Z,19Z)/22:4(7Z,10Z,13Z,16Z)) + Coenzyme A
DG(15:0/22:6(4Z,7Z,10Z,13Z,16Z,19Z)/0:0) + Osbondoyl-CoA => TG(15:0/22:6(4Z,7Z,10Z,13Z,16Z,19Z)/22:5(4Z,7Z,10Z,13Z,16Z)) + Coenzyme A
DG(15:0/22:6(4Z,7Z,10Z,13Z,16Z,19Z)/0:0) + α-Linolenoyl-CoA => TG(15:0/22:6(4Z,7Z,10Z,13Z,16Z,19Z)/18:3(9Z,12Z,15Z)) + Coenzyme A
DG(15:0/22:6(4Z,7Z,10Z,13Z,16Z,19Z)/0:0) + Stearidonoyl-CoA => TG(15:0/22:6(4Z,7Z,10Z,13Z,16Z,19Z)/18:4(6Z,9Z,12Z,15Z)) + Coenzyme A
DG(15:0/22:6(4Z,7Z,10Z,13Z,16Z,19Z)/0:0) + Eicosatetraenoyl-CoA => TG(15:0/22:6(4Z,7Z,10Z,13Z,16Z,19Z)/20:4(8Z,11Z,14Z,17Z)) + Coenzyme A
DG(15:0/22:6(4Z,7Z,10Z,13Z,16Z,19Z)/0:0) + Eicosapentaenoyl-CoA => TG(15:0/22:6(4Z,7Z,10Z,13Z,16Z,19Z)/20:5(5Z,8Z,11Z,14Z,17Z)) + Coenzyme A
DG(15:0/22:6(4Z,7Z,10Z,13Z,16Z,19Z)/0:0) + Clupanodonoyl-CoA => TG(15:0/22:6(4Z,7Z,10Z,13Z,16Z,19Z)/22:5(7Z,10Z,13Z,16Z,19Z)) + Coenzyme A
DG(15:0/22:6(4Z,7Z,10Z,13Z,16Z,19Z)/0:0) + Docosahexaenoyl-CoA => TG(15:0/22:6(4Z,7Z,10Z,13Z,16Z,19Z)/22:6(4Z,7Z,10Z,13Z,16Z,19Z)) + Coenzyme A
DG(16:0/14:0/0:0) + Eicosanoyl-CoA => TG(16:0/14:0/20:0) + Coenzyme A
DG(16:0/14:0/0:0) + Docosanoyl-CoA => TG(16:0/14:0/22:0) + Coenzyme A
DG(16:0/14:0/0:0) + Tetracosanoyl-CoA   => TG(16:0/14:0/24:0) + Coenzyme A
DG(16:0/14:0/0:0) + Myristoleoyl-CoA => TG(16:0/14:0/14:1(9Z)) + Coenzyme A
DG(16:0/14:0/0:0) + cis-Vaccenoyl-CoA => TG(16:0/14:0/18:1(11Z)) + Coenzyme A
DG(16:0/14:0/0:0) + Gondoyl-CoA => TG(16:0/14:0/20:1(11Z)) + Coenzyme A
DG(16:0/14:0/0:0) + Meadoyl-CoA => TG(16:0/14:0/20:3(5Z,8Z,11Z)) + Coenzyme A
DG(16:0/14:0/0:0) + Erucoyl-CoA => TG(16:0/14:0/22:1(13Z)) + Coenzyme A
DG(16:0/14:0/0:0) + Nervonoyl-CoA => TG(16:0/14:0/24:1(15Z)) + Coenzyme A
DG(16:0/14:0/0:0) + γ-Linolenoyl-CoA => TG(16:0/14:0/18:3(6Z,9Z,12Z)) + Coenzyme A
DG(16:0/14:0/0:0) + Arachidonyl-CoA => TG(16:0/14:0/20:4(5Z,8Z,11Z,14Z)) + Coenzyme A
DG(16:0/14:0/0:0) + Docosadienoyl-CoA => TG(16:0/14:0/22:2(13Z,16Z)) + Coenzyme A